ML_bin_5_pep (JianfengLiu1/Biohydrogen_GEMs_iMeta): Cell Envelope Biosynthesis
Organism: an organism or community that the file does not name
20 reactions and 12 genes.
The model file names no subsystems; reactions are grouped by the subsystem or pathway that their identifiers have in BiGG, VMH, KEGG or MetaCyc, so a group may be only a fragment of its pathway.

1. D-alanine-D-alanine ligase (reversible), EC 6.3.2.4
   2 D-Alanine + ATP <-> ADP + D-Alanyl-D-alanine + H+ + Phosphate  (cytosol)
   Genes: ML_bin_5_GM001016 or ML_bin_5_GM002261

2. UDP-N-acetylmuramoyl-L-alanyl-D-glutamyl-meso-2,6-diaminopimeloyl-D-alanyl-D-alanine synthetase, EC 6.3.2.10
   D-Alanyl-D-alanine + ATP + UDP-N-acetylmuramoyl-L-alanyl-D-gamma-glutamyl-meso-2,6-diaminopimelate -> ADP + H+ + Phosphate + UDP-N-acetylmuramoyl-L-alanyl-D-glutamyl-meso-2,6-diaminopimeloyl-D-alanyl-D-alanine  (cytosol)

3. Phospho-N-acetylmuramoyl-pentapeptide-transferase (meso-2,6-diaminopimelate), EC 2.7.8.13
   Undecaprenyl phosphate + UDP-N-acetylmuramoyl-L-alanyl-D-glutamyl-meso-2,6-diaminopimeloyl-D-alanyl-D-alanine -> Undecaprenyl-diphospho-N-acetylmuramoyl-L-alanyl-D-glutamyl-meso-2,6-diaminopimeloyl-D-alanyl-D-alanine + UMP  (cytosol)
   Genes: ML_bin_5_GM000447

4. UDP-N-acetylglucosamine-N-acetylmuramyl-(pentapeptide)pyrophosphoryl-undecaprenol N-acetylglucosamine transferase, EC 2.4.1.227
   UDP-N-acetyl-D-glucosamine + Undecaprenyl-diphospho-N-acetylmuramoyl-L-alanyl-D-glutamyl-meso-2,6-diaminopimeloyl-D-alanyl-D-alanine -> H+ + Undecaprenyl-diphospho-N-acetylmuramoyl-(N-acetylglucosamine)-L-ala-D-glu-meso-2,6-diaminopimeloyl-D-ala-D-ala + UDP  (cytosol)
   Genes: ML_bin_5_GM002259

5. Fatty-acid-CoA thioesterase (tetradecanoate), EC 3.1.2.2
   H2O + Tetradecanoyl-CoA (n-C14:0CoA) -> Coenzyme A + H+ + Tetradecanoate (n-C14:0)  (cytosol)

6. Fatty-acid-CoA thioesterase (hexadecenoate)
   H2O + Hexadecenoyl-CoA (n-C16:1CoA) -> Coenzyme A + H+ + Hexadecenoate (n-C16:1)  (cytosol)

7. Fatty-acid-CoA thioesterase (octadecenoate)
   H2O + Octadecenoyl-CoA (n-C18:1CoA) -> Coenzyme A + H+ + Octadecenoate (n-C18:1)  (cytosol)

8. Glucosamine-1-phosphate N-acetyltransferase, EC 2.3.1.157, 2.3.1.4
   Acetyl-CoA + D-Glucosamine 1-phosphate -> N-Acetyl-D-glucosamine 1-phosphate + Coenzyme A + H+  (cytosol)

9. Glutamine-fructose-6-phosphate transaminase, EC 2.6.1.16
   D-Fructose 6-phosphate + L-Glutamine -> D-Glucosamine 6-phosphate + L-Glutamate  (cytosol)
   Genes: ML_bin_5_GM000157

10. Phosphoglucosamine mutase, EC 5.4.2.10
   D-Glucosamine 1-phosphate <-> D-Glucosamine 6-phosphate  (cytosol)
   Genes: ML_bin_5_GM001357

11. Glutamate racemase, EC 5.1.1.3
   D-Glutamate <-> L-Glutamate  (cytosol)

12. UDP-N-acetylglucosamine 1-carboxyvinyltransferase, EC 2.5.1.7
   Phosphoenolpyruvate + UDP-N-acetyl-D-glucosamine -> Phosphate + UDP-N-acetyl-3-O-(1-carboxyvinyl)-D-glucosamine  (cytosol)
   Genes: ML_bin_5_GM001289

13. UDP-N-acetylenolpyruvoylglucosamine reductase, EC 1.3.1.98
   H+ + Nicotinamide adenine dinucleotide phosphate - reduced + UDP-N-acetyl-3-O-(1-carboxyvinyl)-D-glucosamine -> Nicotinamide adenine dinucleotide phosphate + UDP-N-acetylmuramate  (cytosol)

14. UDP-N-acetylmuramoyl-L-alanine synthetase, EC 6.3.2.8
   L-Alanine + ATP + UDP-N-acetylmuramate -> ADP + H+ + Phosphate + UDP-N-acetylmuramoyl-L-alanine  (cytosol)
   Genes: ML_bin_5_GM001036 or ML_bin_5_GM002260

15. UDP-N-acetylmuramoyl-L-alanyl-D-glutamate synthetase, EC 6.3.2.9
   ATP + D-Glutamate + UDP-N-acetylmuramoyl-L-alanine -> ADP + H+ + Phosphate + UDP-N-acetylmuramoyl-L-alanyl-D-glutamate  (cytosol)
   Genes: ML_bin_5_GM000448

16. UDP-N-acetylmuramoyl-L-alanyl-D-glutamyl-meso-2,6-diaminopimelate synthetase, EC 6.3.2.13
   Meso-2,6-Diaminoheptanedioate + ATP + UDP-N-acetylmuramoyl-L-alanyl-D-glutamate -> ADP + H+ + Phosphate + UDP-N-acetylmuramoyl-L-alanyl-D-gamma-glutamyl-meso-2,6-diaminopimelate  (cytosol)

17. Undecaprenyl-diphosphatase
   H2O + Undecaprenyl diphosphate -> H+ + Phosphate + Undecaprenyl phosphate  (cytosol)
   Genes: ML_bin_5_GM001176

18. Undecaprenyl-diphosphatase (periplasm)
   H2O + Undecaprenyl diphosphate -> H+ + Phosphate + Undecaprenyl phosphate  (extracellular space)
   Genes: ML_bin_5_GM001176

19. GDP-mannose phyrophosphatase, EC 3.6.1.-, 3.6.1.21
   GDP-D-mannose + H2O -> GMP + 2 H+ + D-Mannose 1-phosphate  (cytosol)

20. Mannose-1-phosphate guanylyltransferase (GDP), EC 2.7.7.22
   GDP + H+ + D-Mannose 1-phosphate -> GDP-D-mannose + Phosphate  (cytosol)
   Genes: ML_bin_5_GM001443